A KEGG organism pathway
Organism: Aureococcus anophagefferens (Eukaryotes > Protists > Stramenopiles > Pelagophytes)
The steps and any description are KEGG's general ones. This genome's genes are matched to them by orthology.

## Reaction sequence 1
(1) Acetyl-[acyl-carrier protein] + Malonyl-[acyl-carrier protein] => Acetoacetyl-[acp]. Acetyl-[acyl-carrier protein] + Malonyl-[acyl-carrier protein] <=> Acetoacetyl-[acp] + CO2 + Acyl-carrier protein (R04355, EC 2.3.1.179). Catalysed by 3-oxoacyl-[acyl-carrier-protein] synthase II: AURANDRAFT_25463.
(2) Acetoacetyl-[acp] => (3R)-3-Hydroxybutanoyl-[acyl-carrier protein]. (3R)-3-Hydroxybutanoyl-[acyl-carrier protein] + NADP+ <=> Acetoacetyl-[acp] + NADPH + H+ (R04533, EC 1.1.1.100). Catalysed by 3-oxoacyl-[acyl-carrier protein] reductase: AURANDRAFT_23580.
(3) (3R)-3-Hydroxybutanoyl-[acyl-carrier protein] => But-2-enoyl-[acyl-carrier protein]. (3R)-3-Hydroxybutanoyl-[acyl-carrier protein] <=> But-2-enoyl-[acyl-carrier protein] + H2O (R04428, EC 4.2.1.59). Catalysed by 3-hydroxyacyl-[acyl-carrier-protein] dehydratase: AURANDRAFT_17075.
(4) But-2-enoyl-[acyl-carrier protein] => Butyryl-[acp]. Butyryl-[acp] + NAD+ <=> But-2-enoyl-[acyl-carrier protein] + NADH + H+ (R04429, EC 1.3.1.9). Catalysed by enoyl-[acyl-carrier protein] reductase I: UGD1 (AURANDRAFT_19845). Alternatively: Butyryl-[acp] + NADP+ <=> But-2-enoyl-[acyl-carrier protein] + NADPH + H+ (R04430, EC 1.3.1.10, 1.3.1.-). Catalysed by enoyl-[acyl-carrier protein] reductase I: UGD1; mitochondrial enoyl-[acyl-carrier protein] reductase / trans-2-enoyl-CoA reductase: AURANDRAFT_65428.
(5) Butyryl-[acp] + Malonyl-[acyl-carrier protein] => 3-Oxohexanoyl-[acp]. Butyryl-[acp] + Malonyl-[acyl-carrier protein] <=> 3-Oxohexanoyl-[acp] + CO2 + Acyl-carrier protein (R04952, EC 2.3.1.179). Catalysed by 3-oxoacyl-[acyl-carrier-protein] synthase II: AURANDRAFT_25463.
(6) 3-Oxohexanoyl-[acp] => (3R)-3-Hydroxyhexanoyl-[acyl-carrier protein]. (3R)-3-Hydroxyhexanoyl-[acyl-carrier protein] + NADP+ <=> 3-Oxohexanoyl-[acp] + NADPH + H+ (R04953, EC 1.1.1.100). Catalysed by 3-oxoacyl-[acyl-carrier protein] reductase: AURANDRAFT_23580.
(7) (3R)-3-Hydroxyhexanoyl-[acyl-carrier protein] => trans-Hex-2-enoyl-[acp]. (3R)-3-Hydroxyhexanoyl-[acyl-carrier protein] <=> trans-Hex-2-enoyl-[acp] + H2O (R04954, EC 4.2.1.59). Catalysed by 3-hydroxyacyl-[acyl-carrier-protein] dehydratase: AURANDRAFT_17075.
(8) trans-Hex-2-enoyl-[acp] => Hexanoyl-[acp]. Hexanoyl-[acp] + NAD+ <=> trans-Hex-2-enoyl-[acp] + NADH + H+ (R04955, EC 1.3.1.9). Catalysed by enoyl-[acyl-carrier protein] reductase I: UGD1. Alternatively: Hexanoyl-[acp] + NADP+ <=> trans-Hex-2-enoyl-[acp] + NADPH + H+ (R04956, EC 1.3.1.10, 1.3.1.-). Catalysed by enoyl-[acyl-carrier protein] reductase I: UGD1; mitochondrial enoyl-[acyl-carrier protein] reductase / trans-2-enoyl-CoA reductase: AURANDRAFT_65428.
(9) Hexanoyl-[acp] + Malonyl-[acyl-carrier protein] => 3-Oxooctanoyl-[acp]. Hexanoyl-[acp] + Malonyl-[acyl-carrier protein] <=> 3-Oxooctanoyl-[acp] + CO2 + Acyl-carrier protein (R04957, EC 2.3.1.179). Catalysed by 3-oxoacyl-[acyl-carrier-protein] synthase II: AURANDRAFT_25463.
(10) 3-Oxooctanoyl-[acp] => (3R)-3-Hydroxyoctanoyl-[acyl-carrier protein]. (3R)-3-Hydroxyoctanoyl-[acyl-carrier protein] + NADP+ <=> 3-Oxooctanoyl-[acp] + NADPH + H+ (R04536, EC 1.1.1.100). Catalysed by 3-oxoacyl-[acyl-carrier protein] reductase: AURANDRAFT_23580.
(11) (3R)-3-Hydroxyoctanoyl-[acyl-carrier protein] => trans-Oct-2-enoyl-[acp]. (3R)-3-Hydroxyoctanoyl-[acyl-carrier protein] <=> trans-Oct-2-enoyl-[acp] + H2O (R04537, EC 4.2.1.59). Catalysed by 3-hydroxyacyl-[acyl-carrier-protein] dehydratase: AURANDRAFT_17075.
(12) trans-Oct-2-enoyl-[acp] => Octanoyl-[acp]. Octanoyl-[acp] + NAD+ <=> trans-Oct-2-enoyl-[acp] + NADH + H+ (R04958, EC 1.3.1.9). Catalysed by enoyl-[acyl-carrier protein] reductase I: UGD1. Alternatively: Octanoyl-[acp] + NADP+ <=> trans-Oct-2-enoyl-[acp] + NADPH + H+ (R04959, EC 1.3.1.10, 1.3.1.-). Catalysed by enoyl-[acyl-carrier protein] reductase I: UGD1; mitochondrial enoyl-[acyl-carrier protein] reductase / trans-2-enoyl-CoA reductase: AURANDRAFT_65428.
(13) Octanoyl-[acp] + Malonyl-[acyl-carrier protein] => 3-Oxodecanoyl-[acp]. Octanoyl-[acp] + Malonyl-[acyl-carrier protein] <=> 3-Oxodecanoyl-[acp] + CO2 + Acyl-carrier protein (R04960, EC 2.3.1.179). Catalysed by 3-oxoacyl-[acyl-carrier-protein] synthase II: AURANDRAFT_25463.
(14) 3-Oxodecanoyl-[acp] => (3R)-3-Hydroxydecanoyl-[acyl-carrier protein]. (3R)-3-Hydroxydecanoyl-[acyl-carrier protein] + NADP+ <=> 3-Oxodecanoyl-[acp] + NADPH (R04534, EC 1.1.1.100). Catalysed by 3-oxoacyl-[acyl-carrier protein] reductase: AURANDRAFT_23580.
(15) (3R)-3-Hydroxydecanoyl-[acyl-carrier protein] => trans-Dec-2-enoyl-[acp]. (3R)-3-Hydroxydecanoyl-[acyl-carrier protein] <=> trans-Dec-2-enoyl-[acp] + H2O (R04535, EC 4.2.1.59). Catalysed by 3-hydroxyacyl-[acyl-carrier-protein] dehydratase: AURANDRAFT_17075.
(16) trans-Dec-2-enoyl-[acp] => Decanoyl-[acp]. Decanoyl-[acp] + NAD+ <=> trans-Dec-2-enoyl-[acp] + NADH + H+ (R04961, EC 1.3.1.9). Catalysed by enoyl-[acyl-carrier protein] reductase I: UGD1. Alternatively: Decanoyl-[acp] + NADP+ <=> trans-Dec-2-enoyl-[acp] + NADPH + H+ (R04962, EC 1.3.1.10, 1.3.1.-). Catalysed by enoyl-[acyl-carrier protein] reductase I: UGD1; mitochondrial enoyl-[acyl-carrier protein] reductase / trans-2-enoyl-CoA reductase: AURANDRAFT_65428.
(17) Decanoyl-[acp] + Malonyl-[acyl-carrier protein] => 3-Oxododecanoyl-[acp]. Decanoyl-[acp] + Malonyl-[acyl-carrier protein] <=> 3-Oxododecanoyl-[acp] + CO2 + Acyl-carrier protein (R04963, EC 2.3.1.179). Catalysed by 3-oxoacyl-[acyl-carrier-protein] synthase II: AURANDRAFT_25463.
(18) 3-Oxododecanoyl-[acp] => (3R)-3-Hydroxydodecanoyl-[acyl-carrier protein]. (3R)-3-Hydroxydodecanoyl-[acyl-carrier protein] + NADP+ <=> 3-Oxododecanoyl-[acp] + NADPH + H+ (R04964, EC 1.1.1.100). Catalysed by 3-oxoacyl-[acyl-carrier protein] reductase: AURANDRAFT_23580.
(19) (3R)-3-Hydroxydodecanoyl-[acyl-carrier protein] => trans-Dodec-2-enoyl-[acp]. (3R)-3-Hydroxydodecanoyl-[acyl-carrier protein] <=> trans-Dodec-2-enoyl-[acp] + H2O (R04965, EC 4.2.1.59). Catalysed by 3-hydroxyacyl-[acyl-carrier-protein] dehydratase: AURANDRAFT_17075.
(20) trans-Dodec-2-enoyl-[acp] => Dodecanoyl-[acyl-carrier protein]. Dodecanoyl-[acyl-carrier protein] + NAD+ <=> trans-Dodec-2-enoyl-[acp] + NADH + H+ (R04724, EC 1.3.1.9). Catalysed by enoyl-[acyl-carrier protein] reductase I: UGD1. Alternatively: Dodecanoyl-[acyl-carrier protein] + NADP+ <=> trans-Dodec-2-enoyl-[acp] + NADPH + H+ (R04725, EC 1.3.1.10, 1.3.1.-). Catalysed by enoyl-[acyl-carrier protein] reductase I: UGD1; mitochondrial enoyl-[acyl-carrier protein] reductase / trans-2-enoyl-CoA reductase: AURANDRAFT_65428.
(21) Dodecanoyl-[acyl-carrier protein] + Malonyl-[acyl-carrier protein] => 3-Oxotetradecanoyl-[acp]. Dodecanoyl-[acyl-carrier protein] + Malonyl-[acyl-carrier protein] <=> 3-Oxotetradecanoyl-[acp] + CO2 + Acyl-carrier protein (R04726, EC 2.3.1.179). Catalysed by 3-oxoacyl-[acyl-carrier-protein] synthase II: AURANDRAFT_25463.
(22) 3-Oxotetradecanoyl-[acp] => (3R)-3-Hydroxytetradecanoyl-[acyl-carrier protein]. (3R)-3-Hydroxytetradecanoyl-[acyl-carrier protein] + NADP+ <=> 3-Oxotetradecanoyl-[acp] + NADPH + H+ (R04566, EC 1.1.1.100). Catalysed by 3-oxoacyl-[acyl-carrier protein] reductase: AURANDRAFT_23580.
(23) (3R)-3-Hydroxytetradecanoyl-[acyl-carrier protein] => trans-Tetradec-2-enoyl-[acp]. (3R)-3-Hydroxytetradecanoyl-[acyl-carrier protein] <=> trans-Tetradec-2-enoyl-[acp] + H2O (R04568, EC 4.2.1.59). Catalysed by 3-hydroxyacyl-[acyl-carrier-protein] dehydratase: AURANDRAFT_17075.
(24) trans-Tetradec-2-enoyl-[acp] => Tetradecanoyl-[acp]. Tetradecanoyl-[acp] + NAD+ <=> trans-Tetradec-2-enoyl-[acp] + NADH + H+ (R04966, EC 1.3.1.9). Catalysed by enoyl-[acyl-carrier protein] reductase I: UGD1. Alternatively: Tetradecanoyl-[acp] + NADP+ <=> trans-Tetradec-2-enoyl-[acp] + NADPH + H+ (R04967, EC 1.3.1.10, 1.3.1.-). Catalysed by enoyl-[acyl-carrier protein] reductase I: UGD1; mitochondrial enoyl-[acyl-carrier protein] reductase / trans-2-enoyl-CoA reductase: AURANDRAFT_65428.
(25) Tetradecanoyl-[acp] + Malonyl-[acyl-carrier protein] => 3-Oxohexadecanoyl-[acp]. Tetradecanoyl-[acp] + Malonyl-[acyl-carrier protein] <=> 3-Oxohexadecanoyl-[acp] + CO2 + Acyl-carrier protein (R04968, EC 2.3.1.179). Catalysed by 3-oxoacyl-[acyl-carrier-protein] synthase II: AURANDRAFT_25463.
(26) 3-Oxohexadecanoyl-[acp] => (3R)-3-Hydroxypalmitoyl-[acyl-carrier protein]. (3R)-3-Hydroxypalmitoyl-[acyl-carrier protein] + NADP+ <=> 3-Oxohexadecanoyl-[acp] + NADPH + H+ (R04543, EC 1.1.1.100). Catalysed by 3-oxoacyl-[acyl-carrier protein] reductase: AURANDRAFT_23580.
(27) (3R)-3-Hydroxypalmitoyl-[acyl-carrier protein] => trans-Hexadec-2-enoyl-[acp]. (3R)-3-Hydroxypalmitoyl-[acyl-carrier protein] <=> trans-Hexadec-2-enoyl-[acp] + H2O (R04544, EC 4.2.1.59). Catalysed by 3-hydroxyacyl-[acyl-carrier-protein] dehydratase: AURANDRAFT_17075.
(28) trans-Hexadec-2-enoyl-[acp] => Hexadecanoyl-[acp]. Hexadecanoyl-[acp] + NAD+ <=> trans-Hexadec-2-enoyl-[acp] + NADH + H+ (R04969, EC 1.3.1.9). Catalysed by enoyl-[acyl-carrier protein] reductase I: UGD1. Alternatively: Hexadecanoyl-[acp] + NADP+ <=> trans-Hexadec-2-enoyl-[acp] + NADPH + H+ (R04970, EC 1.3.1.10, 1.3.1.-). Catalysed by enoyl-[acyl-carrier protein] reductase I: UGD1; mitochondrial enoyl-[acyl-carrier protein] reductase / trans-2-enoyl-CoA reductase: AURANDRAFT_65428.

## Reaction sequence 2
(1) Palmitoyl-CoA => trans-Hexadec-2-enoyl-CoA. Palmitoyl-CoA + FAD <=> trans-Hexadec-2-enoyl-CoA + FADH2 (R01279, EC 1.3.3.6, 1.3.8.7, 1.3.8.8). Catalysed by acyl-CoA oxidase: AURANDRAFT_62072; acyl-CoA dehydrogenase: AURANDRAFT_29630; long-chain-acyl-CoA dehydrogenase: AURANDRAFT_24725.
(2) trans-Hexadec-2-enoyl-CoA <=> (S)-3-Hydroxyhexadecanoyl-CoA. (S)-3-Hydroxyhexadecanoyl-CoA <=> trans-Hexadec-2-enoyl-CoA + H2O (R04738, EC 4.2.1.17). Catalysed by enoyl-CoA hydratase / long-chain 3-hydroxyacyl-CoA dehydrogenase: AURANDRAFT_69589.
(3) (S)-3-Hydroxyhexadecanoyl-CoA <=> 3-Oxopalmitoyl-CoA. (S)-3-Hydroxyhexadecanoyl-CoA + NAD+ <=> 3-Oxopalmitoyl-CoA + NADH + H+ (R04737, EC 1.1.1.211, 1.1.1.35). Catalysed by 3-hydroxyacyl-CoA dehydrogenase: AURANDRAFT_60274, AURANDRAFT_60388; enoyl-CoA hydratase / long-chain 3-hydroxyacyl-CoA dehydrogenase: AURANDRAFT_69589.
(4) 3-Oxopalmitoyl-CoA <=> Tetradecanoyl-CoA + Acetyl-CoA. Tetradecanoyl-CoA + Acetyl-CoA <=> CoA + 3-Oxopalmitoyl-CoA (R03991, EC 2.3.1.16). Catalysed by acetyl-CoA acyltransferase: AAT1 (AURANDRAFT_23137); acetyl-CoA acyltransferase: AAT (AURANDRAFT_37445).
(5) Tetradecanoyl-CoA => trans-Tetradec-2-enoyl-CoA. Tetradecanoyl-CoA + FAD <=> trans-Tetradec-2-enoyl-CoA + FADH2 (R03990, EC 1.3.3.6, 1.3.8.7, 1.3.8.8). Catalysed by acyl-CoA oxidase: AURANDRAFT_62072; acyl-CoA dehydrogenase: AURANDRAFT_29630; long-chain-acyl-CoA dehydrogenase: AURANDRAFT_24725.
(6) trans-Tetradec-2-enoyl-CoA <=> (S)-3-Hydroxytetradecanoyl-CoA. (S)-3-Hydroxytetradecanoyl-CoA <=> trans-Tetradec-2-enoyl-CoA + H2O (R04740, EC 4.2.1.17). Catalysed by enoyl-CoA hydratase / long-chain 3-hydroxyacyl-CoA dehydrogenase: AURANDRAFT_69589.
(7) (S)-3-Hydroxytetradecanoyl-CoA <=> 3-Oxotetradecanoyl-CoA. (S)-3-Hydroxytetradecanoyl-CoA + NAD+ <=> 3-Oxotetradecanoyl-CoA + NADH (R04739, EC 1.1.1.211, 1.1.1.35). Catalysed by 3-hydroxyacyl-CoA dehydrogenase: AURANDRAFT_60274, AURANDRAFT_60388; enoyl-CoA hydratase / long-chain 3-hydroxyacyl-CoA dehydrogenase: AURANDRAFT_69589.
(8) 3-Oxotetradecanoyl-CoA <=> Lauroyl-CoA + Acetyl-CoA. Lauroyl-CoA + Acetyl-CoA <=> CoA + 3-Oxotetradecanoyl-CoA (R03858, EC 2.3.1.16). Catalysed by acetyl-CoA acyltransferase: AAT1; acetyl-CoA acyltransferase: AAT.
(9) Lauroyl-CoA => 2-trans-Dodecenoyl-CoA. Lauroyl-CoA + FAD <=> 2-trans-Dodecenoyl-CoA + FADH2 (R03857, EC 1.3.3.6, 1.3.8.7, 1.3.8.8). Catalysed by acyl-CoA oxidase: AURANDRAFT_62072; acyl-CoA dehydrogenase: AURANDRAFT_29630; long-chain-acyl-CoA dehydrogenase: AURANDRAFT_24725.
(10) 2-trans-Dodecenoyl-CoA <=> (S)-3-Hydroxydodecanoyl-CoA. (S)-3-Hydroxydodecanoyl-CoA <=> 2-trans-Dodecenoyl-CoA + H2O (R04170, EC 4.2.1.17). Catalysed by enoyl-CoA hydratase / long-chain 3-hydroxyacyl-CoA dehydrogenase: AURANDRAFT_69589.
(11) (S)-3-Hydroxydodecanoyl-CoA <=> 3-Oxododecanoyl-CoA. (S)-3-Hydroxydodecanoyl-CoA + NAD+ <=> 3-Oxododecanoyl-CoA + NADH + H+ (R04741, EC 1.1.1.211, 1.1.1.35). Catalysed by 3-hydroxyacyl-CoA dehydrogenase: AURANDRAFT_60274, AURANDRAFT_60388; enoyl-CoA hydratase / long-chain 3-hydroxyacyl-CoA dehydrogenase: AURANDRAFT_69589.
(12) 3-Oxododecanoyl-CoA <=> Decanoyl-CoA + Acetyl-CoA. Decanoyl-CoA + Acetyl-CoA <=> CoA + 3-Oxododecanoyl-CoA (R04742, EC 2.3.1.16). Catalysed by acetyl-CoA acyltransferase: AAT1; acetyl-CoA acyltransferase: AAT.
(13) Decanoyl-CoA => trans-Dec-2-enoyl-CoA. Decanoyl-CoA + FAD <=> trans-Dec-2-enoyl-CoA + FADH2 (R04754, EC 1.3.3.6, 1.3.8.7, 1.3.8.8). Catalysed by acyl-CoA oxidase: AURANDRAFT_62072; acyl-CoA dehydrogenase: AURANDRAFT_29630; long-chain-acyl-CoA dehydrogenase: AURANDRAFT_24725.
(14) trans-Dec-2-enoyl-CoA <=> (S)-Hydroxydecanoyl-CoA. (S)-Hydroxydecanoyl-CoA <=> trans-Dec-2-enoyl-CoA + H2O (R04744, EC 4.2.1.17). Catalysed by enoyl-CoA hydratase / long-chain 3-hydroxyacyl-CoA dehydrogenase: AURANDRAFT_69589.
(15) (S)-Hydroxydecanoyl-CoA <=> 3-Oxodecanoyl-CoA. (S)-Hydroxydecanoyl-CoA + NAD+ <=> 3-Oxodecanoyl-CoA + NADH + H+ (R04743, EC 1.1.1.211, 1.1.1.35). Catalysed by 3-hydroxyacyl-CoA dehydrogenase: AURANDRAFT_60274, AURANDRAFT_60388; enoyl-CoA hydratase / long-chain 3-hydroxyacyl-CoA dehydrogenase: AURANDRAFT_69589.
(16) 3-Oxodecanoyl-CoA <=> Octanoyl-CoA + Acetyl-CoA. Octanoyl-CoA + Acetyl-CoA <=> CoA + 3-Oxodecanoyl-CoA (R03778, EC 2.3.1.16). Catalysed by acetyl-CoA acyltransferase: AAT1; acetyl-CoA acyltransferase: AAT.
(17) Octanoyl-CoA => trans-Oct-2-enoyl-CoA. Octanoyl-CoA + FAD <=> trans-Oct-2-enoyl-CoA + FADH2 (R03777, EC 1.3.3.6, 1.3.8.7, 1.3.8.8). Catalysed by acyl-CoA oxidase: AURANDRAFT_62072; acyl-CoA dehydrogenase: AURANDRAFT_29630; long-chain-acyl-CoA dehydrogenase: AURANDRAFT_24725.
(18) trans-Oct-2-enoyl-CoA <=> (S)-3-Hydroxyoctanoyl-CoA. (S)-3-Hydroxyoctanoyl-CoA <=> trans-Oct-2-enoyl-CoA + H2O (R04746, EC 4.2.1.17). Catalysed by enoyl-CoA hydratase / long-chain 3-hydroxyacyl-CoA dehydrogenase: AURANDRAFT_69589.
(19) (S)-3-Hydroxyoctanoyl-CoA <=> 3-Oxooctanoyl-CoA. (S)-3-Hydroxyoctanoyl-CoA + NAD+ <=> 3-Oxooctanoyl-CoA + NADH + H+ (R04745, EC 1.1.1.211, 1.1.1.35). Catalysed by 3-hydroxyacyl-CoA dehydrogenase: AURANDRAFT_60274, AURANDRAFT_60388; enoyl-CoA hydratase / long-chain 3-hydroxyacyl-CoA dehydrogenase: AURANDRAFT_69589.
(20) 3-Oxooctanoyl-CoA <=> Hexanoyl-CoA + Acetyl-CoA. Hexanoyl-CoA + Acetyl-CoA <=> CoA + 3-Oxooctanoyl-CoA (R04747, EC 2.3.1.16). Catalysed by acetyl-CoA acyltransferase: AAT1; acetyl-CoA acyltransferase: AAT.
(21) Hexanoyl-CoA => trans-Hex-2-enoyl-CoA. Hexanoyl-CoA + FAD <=> trans-Hex-2-enoyl-CoA + FADH2 (R04751, EC 1.3.3.6, 1.3.8.1, 1.3.8.5, 1.3.8.7, 1.3.8.8). Catalysed by acyl-CoA oxidase: AURANDRAFT_62072; butyryl-CoA dehydrogenase: AURANDRAFT_60198; acyl-CoA dehydrogenase: AURANDRAFT_29630; long-chain-acyl-CoA dehydrogenase: AURANDRAFT_24725; short-chain 2-methylacyl-CoA dehydrogenase: AURANDRAFT_58548.
(22) trans-Hex-2-enoyl-CoA <=> (S)-Hydroxyhexanoyl-CoA. (S)-Hydroxyhexanoyl-CoA <=> trans-Hex-2-enoyl-CoA + H2O (R04749, EC 4.2.1.17). Catalysed by enoyl-CoA hydratase / long-chain 3-hydroxyacyl-CoA dehydrogenase: AURANDRAFT_69589.
(23) (S)-Hydroxyhexanoyl-CoA <=> 3-Oxohexanoyl-CoA. (S)-Hydroxyhexanoyl-CoA + NAD+ <=> 3-Oxohexanoyl-CoA + NADH + H+ (R04748, EC 1.1.1.211, 1.1.1.35). Catalysed by 3-hydroxyacyl-CoA dehydrogenase: AURANDRAFT_60274, AURANDRAFT_60388; enoyl-CoA hydratase / long-chain 3-hydroxyacyl-CoA dehydrogenase: AURANDRAFT_69589.
(24) 3-Oxohexanoyl-CoA <=> Butanoyl-CoA + Acetyl-CoA. Acetyl-CoA + Butanoyl-CoA <=> CoA + 3-Oxohexanoyl-CoA (R01177, EC 2.3.1.16). Catalysed by acetyl-CoA acyltransferase: AAT1; acetyl-CoA acyltransferase: AAT.
(25) Butanoyl-CoA <=> Crotonoyl-CoA. Butanoyl-CoA + FAD <=> FADH2 + Crotonoyl-CoA (R01175, EC 1.3.3.6, 1.3.8.1, 1.3.8.7). Catalysed by acyl-CoA oxidase: AURANDRAFT_62072; butyryl-CoA dehydrogenase: AURANDRAFT_60198; acyl-CoA dehydrogenase: AURANDRAFT_29630; short-chain 2-methylacyl-CoA dehydrogenase: AURANDRAFT_58548.
(26) Crotonoyl-CoA <=> (S)-3-Hydroxybutanoyl-CoA. (S)-3-Hydroxybutanoyl-CoA <=> Crotonoyl-CoA + H2O (R03026, EC 4.2.1.17). Catalysed by enoyl-CoA hydratase / long-chain 3-hydroxyacyl-CoA dehydrogenase: AURANDRAFT_69589.
(27) (S)-3-Hydroxybutanoyl-CoA <=> Acetoacetyl-CoA. (S)-3-Hydroxybutanoyl-CoA + NAD+ <=> Acetoacetyl-CoA + NADH + H+ (R01975, EC 1.1.1.35). Catalysed by 3-hydroxyacyl-CoA dehydrogenase: AURANDRAFT_60274, AURANDRAFT_60388.
(28) Acetoacetyl-CoA <=> Acetyl-CoA. 2 Acetyl-CoA <=> CoA + Acetoacetyl-CoA (R00238, EC 2.3.1.16). Catalysed by acetyl-CoA acyltransferase: AAT1; acetyl-CoA acyltransferase: AAT.

## Reaction sequence 3
(1) Acyl-CoA + Acetyl-CoA => 3-Oxoacyl-CoA. Acyl-CoA + Acetyl-CoA <=> CoA + 3-Oxoacyl-CoA (R00391, EC 2.3.1.16). Catalysed by acetyl-CoA acyltransferase: AAT.
(2) 3-Oxoacyl-CoA => (3S)-3-Hydroxyacyl-CoA. (3S)-3-Hydroxyacyl-CoA + NAD+ <=> 3-Oxoacyl-CoA + NADH + H+ (R01778, EC 1.1.1.211, 1.1.1.35). Catalysed by 3-hydroxyacyl-CoA dehydrogenase: AURANDRAFT_60274, AURANDRAFT_60388; enoyl-CoA hydratase / long-chain 3-hydroxyacyl-CoA dehydrogenase: AURANDRAFT_69589.
(3) (3S)-3-Hydroxyacyl-CoA => trans-2,3-Dehydroacyl-CoA. (3S)-3-Hydroxyacyl-CoA <=> trans-2,3-Dehydroacyl-CoA + H2O (R02685, EC 4.2.1.17). Catalysed by enoyl-CoA hydratase / long-chain 3-hydroxyacyl-CoA dehydrogenase: AURANDRAFT_69589.
(4) trans-2,3-Dehydroacyl-CoA => Acyl-CoA. Acyl-CoA + NADP+ <=> trans-2,3-Dehydroacyl-CoA + NADPH + H+ (R07162, EC 1.3.1.38). Catalysed by mitochondrial enoyl-[acyl-carrier protein] reductase / trans-2-enoyl-CoA reductase: AURANDRAFT_65428.
(5) From the substrate of step 1: Butanoyl-CoA + Acetyl-CoA <=> 3-Oxohexanoyl-CoA. Reaction R01177 (AAT1, AAT), as in step 24 of reaction sequence 2.
(6) 3-Oxohexanoyl-CoA <=> (S)-Hydroxyhexanoyl-CoA. Reaction R04748 (AURANDRAFT_60274, AURANDRAFT_60388, AURANDRAFT_69589), as in step 23 of reaction sequence 2.
(7) (S)-Hydroxyhexanoyl-CoA <=> trans-Hex-2-enoyl-CoA. Reaction R04749 (AURANDRAFT_69589), as in step 22 of reaction sequence 2.
(8) trans-Hex-2-enoyl-CoA => Hexanoyl-CoA. trans-Hex-2-enoyl-CoA + NADPH + H+ <=> Hexanoyl-CoA + NADP+ (R06985, EC 1.3.1.38). Catalysed by mitochondrial enoyl-[acyl-carrier protein] reductase / trans-2-enoyl-CoA reductase: AURANDRAFT_65428.
(9) Hexanoyl-CoA + Acetyl-CoA <=> 3-Oxooctanoyl-CoA. Reaction R04747 (AAT1, AAT), as in step 20 of reaction sequence 2.
(10) 3-Oxooctanoyl-CoA <=> (S)-3-Hydroxyoctanoyl-CoA. Reaction R04745 (AURANDRAFT_60274, AURANDRAFT_60388, AURANDRAFT_69589), as in step 19 of reaction sequence 2.
(11) (S)-3-Hydroxyoctanoyl-CoA <=> trans-Oct-2-enoyl-CoA. Reaction R04746 (AURANDRAFT_69589), as in step 18 of reaction sequence 2.
(12) trans-Oct-2-enoyl-CoA => Octanoyl-CoA. Octanoyl-CoA + NADP+ <=> trans-Oct-2-enoyl-CoA + NADPH + H+ (R03776, EC 1.3.1.38). Catalysed by mitochondrial enoyl-[acyl-carrier protein] reductase / trans-2-enoyl-CoA reductase: AURANDRAFT_65428.
(13) Octanoyl-CoA + Acetyl-CoA <=> 3-Oxodecanoyl-CoA. Reaction R03778 (AAT1, AAT), as in step 16 of reaction sequence 2.
(14) 3-Oxodecanoyl-CoA <=> (S)-Hydroxydecanoyl-CoA. Reaction R04743 (AURANDRAFT_60274, AURANDRAFT_60388, AURANDRAFT_69589), as in step 15 of reaction sequence 2.
(15) (S)-Hydroxydecanoyl-CoA <=> trans-Dec-2-enoyl-CoA. Reaction R04744 (AURANDRAFT_69589), as in step 14 of reaction sequence 2.
(16) trans-Dec-2-enoyl-CoA => Decanoyl-CoA. Decanoyl-CoA + NADP+ <=> trans-Dec-2-enoyl-CoA + NADPH + H+ (R04753, EC 1.3.1.38). Catalysed by mitochondrial enoyl-[acyl-carrier protein] reductase / trans-2-enoyl-CoA reductase: AURANDRAFT_65428.
(17) Decanoyl-CoA + Acetyl-CoA <=> 3-Oxododecanoyl-CoA. Reaction R04742 (AAT1, AAT), as in step 12 of reaction sequence 2.
(18) 3-Oxododecanoyl-CoA <=> (S)-3-Hydroxydodecanoyl-CoA. Reaction R04741 (AURANDRAFT_60274, AURANDRAFT_60388, AURANDRAFT_69589), as in step 11 of reaction sequence 2.
(19) (S)-3-Hydroxydodecanoyl-CoA <=> 2-trans-Dodecenoyl-CoA. Reaction R04170 (AURANDRAFT_69589), as in step 10 of reaction sequence 2.
(20) 2-trans-Dodecenoyl-CoA => Lauroyl-CoA. Lauroyl-CoA + NADP+ <=> 2-trans-Dodecenoyl-CoA + NADPH + H+ (R03856, EC 1.3.1.38). Catalysed by mitochondrial enoyl-[acyl-carrier protein] reductase / trans-2-enoyl-CoA reductase: AURANDRAFT_65428.
(21) Lauroyl-CoA + Acetyl-CoA <=> 3-Oxotetradecanoyl-CoA. Reaction R03858 (AAT1, AAT), as in step 8 of reaction sequence 2.
(22) 3-Oxotetradecanoyl-CoA <=> (S)-3-Hydroxytetradecanoyl-CoA. Reaction R04739 (AURANDRAFT_60274, AURANDRAFT_60388, AURANDRAFT_69589), as in step 7 of reaction sequence 2.
(23) (S)-3-Hydroxytetradecanoyl-CoA <=> trans-Tetradec-2-enoyl-CoA. Reaction R04740 (AURANDRAFT_69589), as in step 6 of reaction sequence 2.
(24) trans-Tetradec-2-enoyl-CoA => Tetradecanoyl-CoA. Tetradecanoyl-CoA + NADP+ <=> trans-Tetradec-2-enoyl-CoA + NADPH + H+ (R03989, EC 1.3.1.38). Catalysed by mitochondrial enoyl-[acyl-carrier protein] reductase / trans-2-enoyl-CoA reductase: AURANDRAFT_65428.
(25) Tetradecanoyl-CoA + Acetyl-CoA <=> 3-Oxopalmitoyl-CoA. Reaction R03991 (AAT1, AAT), as in step 4 of reaction sequence 2.
(26) 3-Oxopalmitoyl-CoA <=> (S)-3-Hydroxyhexadecanoyl-CoA. Reaction R04737 (AURANDRAFT_60274, AURANDRAFT_60388, AURANDRAFT_69589), as in step 3 of reaction sequence 2.
(27) (S)-3-Hydroxyhexadecanoyl-CoA <=> trans-Hexadec-2-enoyl-CoA. Reaction R04738 (AURANDRAFT_69589), as in step 2 of reaction sequence 2.
(28) trans-Hexadec-2-enoyl-CoA => Palmitoyl-CoA. Palmitoyl-CoA + NADP+ <=> trans-Hexadec-2-enoyl-CoA + NADPH + H+ (R01278, EC 1.3.1.38). Catalysed by mitochondrial enoyl-[acyl-carrier protein] reductase / trans-2-enoyl-CoA reductase: AURANDRAFT_65428.

## Reaction sequence 4 (genes listed for only part of it)
(1) Acetyl-CoA => Malonyl-CoA. ATP + Acetyl-CoA + HCO3- <=> ADP + Orthophosphate + Malonyl-CoA (R00742, EC 6.4.1.2). Catalysed by acetyl-CoA carboxylase / biotin carboxylase 1: AURANDRAFT_65524.
(2) Malonyl-CoA => Malonyl-[acyl-carrier protein]. Malonyl-CoA + Acyl-carrier protein <=> CoA + Malonyl-[acyl-carrier protein] (R01626, EC 2.3.1.39). Catalysed by [acyl-carrier-protein] S-malonyltransferase: KAS3 (AURANDRAFT_32029), AURANDRAFT_33428.
(3) From the substrate of step 1: Acetyl-CoA => Acetyl-[acyl-carrier protein]. Reaction R01624. No gene is listed for this step.
(4) Acetyl-[acyl-carrier protein] + Malonyl-[acyl-carrier protein] => Acetoacetyl-[acp]. Reaction R04355 (AURANDRAFT_25463), as in step 1 of reaction sequence 1.
  Alternative to steps 3-4: Acetyl-CoA + Malonyl-[acyl-carrier protein] => Acetoacetyl-[acp]. Acetyl-CoA + Malonyl-[acyl-carrier protein] <=> Acetoacetyl-[acp] + CoA + CO2 (R10707, EC 2.3.1.180). Catalysed by 3-oxoacyl-[acyl-carrier-protein] synthase III: KAS2 (AURANDRAFT_18929).

## Further reactions
  (6Z,9Z,12Z,15Z,18Z,21Z)-Tetracosahexaenoyl-CoA => (2E,6Z,9Z,12Z,15Z,18Z,21Z)-Tetracosaheptaenoyl-CoA. (6Z,9Z,12Z,15Z,18Z,21Z)-Tetracosahexaenoyl-CoA + Oxygen <=> (2E,6Z,9Z,12Z,15Z,18Z,21Z)-Tetracosaheptaenoyl-CoA + Hydrogen peroxide (R07934, EC 1.3.3.6). Catalysed by acyl-CoA oxidase: AURANDRAFT_62072.
  (6Z,9Z,12Z,15Z,18Z)-Tetracosapentaenoyl-CoA => (2E,6Z,9Z,12Z,15Z,18Z)-Tetracosahexaenoyl-CoA. (6Z,9Z,12Z,15Z,18Z)-Tetracosapentaenoyl-CoA + Oxygen <=> (2E,6Z,9Z,12Z,15Z,18Z)-Tetracosahexaenoyl-CoA + Hydrogen peroxide (R07950, EC 1.3.3.6). Catalysed by acyl-CoA oxidase: AURANDRAFT_62072.
  Hexadecanoic acid => Palmitoyl-CoA. ATP + Hexadecanoic acid + CoA <=> AMP + Palmitoyl-CoA + Diphosphate (R01280, EC 6.2.1.3). Catalysed by long-chain-fatty-acid---CoA ligase: AURANDRAFT_37371, AURANDRAFT_37825; long-chain-fatty-acid---CoA ligase: AURANDRAFT_10354, AURANDRAFT_52722, AURANDRAFT_66275.
  Hexadecanoyl-[acp] => 3-Oxostearoyl-[acp]. Hexadecanoyl-[acp] + Malonyl-[acyl-carrier protein] <=> 3-Oxostearoyl-[acp] + Acyl-carrier protein + CO2 (R07762, EC 2.3.1.179, 2.3.1.199). Catalysed by 3-oxoacyl-[acyl-carrier-protein] synthase II: AURANDRAFT_25463; elongation of very long chain fatty acids protein 6: AURANDRAFT_13493, AURANDRAFT_31406.
  3-Oxostearoyl-[acp] => (3R)-3-Hydroxyoctadecanoyl-[acyl-carrier protein]. 3-Oxostearoyl-[acp] + NADPH + H+ <=> (3R)-3-Hydroxyoctadecanoyl-[acyl-carrier protein] + NADP+ (R07763, EC 1.1.1.100). Catalysed by 3-oxoacyl-[acyl-carrier protein] reductase: AURANDRAFT_23580.
  (3R)-3-Hydroxyoctadecanoyl-[acyl-carrier protein] => (2E)-Octadecenoyl-[acp]. (3R)-3-Hydroxyoctadecanoyl-[acyl-carrier protein] <=> (2E)-Octadecenoyl-[acp] + H2O (R07764, EC 2.3.1.-, 4.2.1.-). Catalysed by 3-hydroxyacyl-[acyl-carrier-protein] dehydratase: AURANDRAFT_17075.
  (2E)-Octadecenoyl-[acp] => Octadecanoyl-[acyl-carrier protein]. (2E)-Octadecenoyl-[acp] + NADH + H+ <=> Octadecanoyl-[acyl-carrier protein] + NAD+ (R07765, EC 1.3.1.9). Catalysed by enoyl-[acyl-carrier protein] reductase I: UGD1.
  Palmitoyl-CoA => Hexadecanoic acid. Palmitoyl-CoA + H2O <=> CoA + Hexadecanoic acid (R01274, EC 3.1.2.22). Catalysed by palmitoyl-protein thioesterase: AURANDRAFT_27577, AURANDRAFT_29155, AURANDRAFT_30110.
  Palmitoyl-CoA => 3-Oxostearoyl-CoA. Malonyl-CoA + Palmitoyl-CoA <=> 3-Oxostearoyl-CoA + CoA + CO2 (R07758, EC 2.3.1.199). Catalysed by elongation of very long chain fatty acids protein 6: AURANDRAFT_13493, AURANDRAFT_31406.
  3-Oxostearoyl-CoA => 3-Hydroxyoctadecanoyl-CoA. 3-Oxostearoyl-CoA + NADPH + H+ <=> 3-Hydroxyoctadecanoyl-CoA + NADP+ (R07759, EC 1.1.1.330). Catalysed by 17beta-estradiol 17-dehydrogenase / very-long-chain 3-oxoacyl-CoA reductase: AURANDRAFT_32512.
  3-Hydroxyoctadecanoyl-CoA => (2E)-Octadecenoyl-CoA. 3-Hydroxyoctadecanoyl-CoA <=> (2E)-Octadecenoyl-CoA + H2O (R07760, EC 4.2.1.134). Catalysed by very-long-chain (3R)-3-hydroxyacyl-CoA dehydratase: AURANDRAFT_29797.
  Links Stearoyl-CoA and Oleoyl-CoA. Stearoyl-CoA + 2 Ferrocytochrome b5 + Oxygen + 2 H+ <=> Oleoyl-CoA + 2 Ferricytochrome b5 + 2 H2O (R02222, EC 1.14.19.1). Catalysed by stearoyl-CoA desaturase (Delta-9 desaturase): AURANDRAFT_33153.

This pathway is Fatty acid metabolism - Aureococcus anophagefferens.
KEGG pathway aaf01212
Class: Pathway map

## Modules complete in this genome
  beta-Oxidation, acyl-CoA synthesis (M00086)
  Fatty acid biosynthesis, initiation (M00082)
  Fatty acid biosynthesis, elongation (M00083)
  Fatty acid elongation in mitochondria (M00085)
  beta-Oxidation (M00087)
